A KEGG organism pathway
Organism: Marinobacter sp. CA1 (Prokaryotes > Bacteria > other Gammaproteobacteria > Marinobacter)
Projected from a reference pathway through KEGG orthologs, so not all of it need apply to this organism.
Only part of this genome's gene assignments is listed here.

[Genes]
- J2887_18455: exodeoxyribonuclease III [K01142; EC 3.1.11.2]
- ligA (J2887_11905): DNA ligase (NAD+) [K01972; EC 6.5.1.2]
- polA (J2887_18480): DNA polymerase I [K02335; EC 2.7.7.7]
- mutY (J2887_03475): A/G-specific adenine glycosylase [K03575; EC 3.2.2.31]
- ung (J2887_15915): uracil-DNA glycosylase [K03648; EC 3.2.2.27]
- recJ (J2887_15930): single-stranded-DNA-specific exonuclease [K07462; EC 3.1.-.-]
- mutM (J2887_19180): formamidopyrimidine-DNA glycosylase [K10563; EC 3.2.2.23, 4.2.99.18]
- nth (J2887_13110): endonuclease III [K10773; EC 3.2.2.-, 4.2.99.18]

This pathway is Base excision repair - Marinobacter sp. CA1.
KEGG pathway maca03410
Class: Genetic Information Processing > Replication and repair
